One subsystem of Pantoea.dispersa_27_model (LanCong07/maize), a genome-scale metabolic model of Pantoea dispersa: 41 reactions and 2 genes.
The model file names no subsystems; reactions are grouped by the subsystem or pathway that their identifiers have in BiGG, VMH, KEGG or MetaCyc, so a group may be only a fragment of its pathway.

1. Acyl-CoA dehydrogenase (butanoyl-CoA), EC 1.3.3.6, 1.3.8.1, 1.3.8.7, 1.3.99.-, 1.3.99.3
   Butanoyl-CoA + FAD => Crotonoyl-CoA + FADH2  (cytosol)
   Genes: bin2_fa_163
   Rhea 24004, 24005; KEGG R01175; MetaNetX MNXR95302

2. 3-hydroxyacyl-CoA dehydratase (3-hydroxybutanoyl-CoA), EC 4.2.1.150, 4.2.1.17, 4.2.1.55
   (S)-3-Hydroxybutanoyl-CoA <=> Crotonoyl-CoA + H2O  (cytosol)
   Genes: bin2_fa_112
   Rhea 26558, 26559; KEGG R03026; MetaNetX MNXR97883

3. Acyl-CoA dehydrogenase (hexanoyl-CoA), EC 1.3.99.3
   FAD + Hexanoyl-CoA (n-C6:0CoA) <=> FADH2 + Trans-Hex-2-enoyl-CoA  (cytosol)
   Genes: bin2_fa_163
   MetaNetX MNXR95303

4. 3-hydroxyacyl-CoA dehydratase (3-hydroxyhexanoyl-CoA), EC 4.2.1.17, 4.2.1.74
   (S)-3-Hydroxyhexanoyl-CoA <=> H2O + Trans-Hex-2-enoyl-CoA  (cytosol)
   Genes: bin2_fa_112
   Rhea 30547, 30548; KEGG R04749; MetaNetX MNXR97886

5. Acyl-CoA dehydrogenase (octanoyl-CoA), EC 1.3.3.6, 1.3.8.7, 1.3.8.8, 1.3.99.-, 1.3.99.3
   FAD + Octanoyl-CoA (n-C8:0CoA) <=> FADH2 + Trans-Oct-2-enoyl-CoA  (cytosol)
   Genes: bin2_fa_163
   Rhea 30943, 30944; KEGG R03777; MetaNetX MNXR95304

6. 3-hydroxyacyl-CoA dehydratase (3-hydroxyoctanoyl-CoA), EC 4.2.1.17, 4.2.1.74
   (S)-3-Hydroxyoctanoyl-CoA <=> H2O + Trans-Oct-2-enoyl-CoA  (cytosol)
   Genes: bin2_fa_112
   Rhea 31199, 31200; KEGG R04746; MetaNetX MNXR97888

7. Acyl-CoA dehydrogenase (octadecanoyl-CoA)
   FAD + Stearoyl-CoA (n-C18:0CoA) <=> FADH2 + Trans-Octadec-2-enoyl-CoA  (cytosol)
   Genes: bin2_fa_163
   Rhea 40843, 40844; MetaNetX MNXR95317

8. 3-cis-2-trans-enoyl-CoA isomerase, EC 5.3.3.8
   Octadecenoyl-CoA (n-C18:1CoA) <=> Trans-Octadec-2-enoyl-CoA  (cytosol)
   MetaNetX MNXR96942

9. 3-hydroxyacyl-CoA dehydratase (3-hydroxyoctadecanoyl-CoA), EC 4.2.1.134, 4.2.1.17
   (S)-3-Hydroxyoctadecanoyl-CoA <=> H2O + Trans-Octadec-2-enoyl-CoA  (cytosol)
   Genes: bin2_fa_112
   MetaNetX MNXR97893

10. 3-ketoacyl-CoA thiolase
   3-Oxododecanoyl-CoA + CoA => Acetyl-CoA + Decanoyl-CoA (n-C10:0CoA)  (cytosol)

11. Acetyl-CoA C-acetyltransferase, EC 2.3.1.9
   2 Acetyl-CoA <=> Acetoacetyl-CoA + CoA  (cytosol)
   Rhea 21036, 21037; KEGG R00238; MetaNetX MNXR95194

12. 3-hydroxyacyl-CoA dehydrogenase (acetoacetyl-CoA), EC 1.1.1.35
   Acetoacetyl-CoA + H+ + NADH <=> (S)-3-Hydroxybutanoyl-CoA + NAD+  (cytosol)
   Genes: bin2_fa_112
   Rhea 30799, 30800; KEGG R01975; MetaNetX MNXR100541

13. 3-hydroxyacyl-CoA dehydrogenase (acetoacetyl-CoA), EC 1.1.1.35
   (S)-3-Hydroxybutanoyl-CoA + NAD+ => Acetoacetyl-CoA + H+ + NADH  (cytosol)
   Genes: bin2_fa_112
   Rhea 30799, 30800; KEGG R01975; MetaNetX MNXR100541

14. Acetyl-CoA C-acyltransferase (butanoyl-CoA) (r), EC 2.3.1.16, 2.3.1.9
   Acetyl-CoA + Butanoyl-CoA <=> 3-Oxohexanoyl-CoA + CoA  (cytosol)
   Rhea 31111, 31112; KEGG R01177; MetaNetX MNXR95196

15. 3-hydroxyacyl-CoA dehydrogenase (3-oxohexanoyl-CoA), EC 1.1.1.211, 1.1.1.35
   3-Oxohexanoyl-CoA + H+ + NADH <=> (S)-3-Hydroxyhexanoyl-CoA + NAD+  (cytosol)
   Genes: bin2_fa_112
   Rhea 31143, 31144; KEGG R04748; MetaNetX MNXR100543

16. 3-hydroxyacyl-CoA dehydrogenase (3-oxohexanoyl-CoA), EC 1.1.1.211, 1.1.1.35
   (S)-3-Hydroxyhexanoyl-CoA + NAD+ => 3-Oxohexanoyl-CoA + H+ + NADH  (cytosol)
   Genes: bin2_fa_112
   Rhea 31143, 31144; KEGG R04748; MetaNetX MNXR100543

17. Acetyl-CoA C-acyltransferase (hexanoyl-CoA) (r), EC 2.3.1.9
   Acetyl-CoA + Hexanoyl-CoA (n-C6:0CoA) <=> 3-Oxooctanoyl-CoA + CoA  (cytosol)
   MetaNetX MNXR95197

18. 3-hydroxyacyl-CoA dehydrogenase (3-oxooctanoyl-CoA), EC 1.1.1.211, 1.1.1.35
   3-Oxooctanoyl-CoA + H+ + NADH <=> (S)-3-Hydroxyoctanoyl-CoA + NAD+  (cytosol)
   Genes: bin2_fa_112
   Rhea 31195, 31196; KEGG R04745; MetaNetX MNXR100544

19. 3-hydroxyacyl-CoA dehydrogenase (3-oxooctanoyl-CoA), EC 1.1.1.211, 1.1.1.35
   (S)-3-Hydroxyoctanoyl-CoA + NAD+ => 3-Oxooctanoyl-CoA + H+ + NADH  (cytosol)
   Genes: bin2_fa_112
   Rhea 31195, 31196; KEGG R04745; MetaNetX MNXR100544

20. Acetyl-CoA C-acyltransferase (octanoyl-CoA) (r), EC 2.3.1.16, 2.3.1.9
   Acetyl-CoA + Octanoyl-CoA (n-C8:0CoA) <=> 3-Oxodecanoyl-CoA + CoA  (cytosol)
   Rhea 31087, 31088; KEGG R03778; MetaNetX MNXR95198

21. 3-hydroxyacyl-CoA dehydrogenase (3-oxodecanoyl-CoA), EC 1.1.1.211, 1.1.1.35
   3-Oxodecanoyl-CoA + H+ + NADH <=> (S)-3-Hydroxydecanoyl-CoA + NAD+  (cytosol)
   Genes: bin2_fa_112
   Rhea 31187, 31188; KEGG R04743; MetaNetX MNXR100545

22. 3-hydroxyacyl-CoA dehydratase (3-hydroxydecanoyl-CoA), EC 4.2.1.17, 4.2.1.74
   (S)-3-Hydroxydecanoyl-CoA <=> Trans-Dec-2-enoyl-CoA + H2O  (cytosol)
   Genes: bin2_fa_112
   Rhea 31191, 31192; KEGG R04744; MetaNetX MNXR97889

23. Acyl-CoA dehydrogenase (decanoyl-CoA), EC 1.3.99.3
   Decanoyl-CoA (n-C10:0CoA) + FAD <=> Trans-Dec-2-enoyl-CoA + FADH2  (cytosol)
   Genes: bin2_fa_163
   MetaNetX MNXR95298

24. 3-hydroxyacyl-CoA dehydrogenase (3-oxodecanoyl-CoA), EC 1.1.1.211, 1.1.1.35
   (S)-3-Hydroxydecanoyl-CoA + NAD+ => 3-Oxodecanoyl-CoA + H+ + NADH  (cytosol)
   Genes: bin2_fa_112
   Rhea 31187, 31188; KEGG R04743; MetaNetX MNXR100545

25. Acetyl-CoA acyltransferase (hexadecanoyl-CoA), (r)
   3-Oxooctadecanoyl-CoA + CoA <=> Acetyl-CoA + Palmitoyl-CoA (n-C16:0CoA)  (cytosol)
   Rhea 35279, 35280; MetaNetX MNXR95204

26. Acyl-CoA dehydrogenase (hexadecanoyl-CoA), EC 1.3.3.6, 1.3.8.7, 1.3.8.8, 1.3.8.9, 1.3.99.-, 1.3.99.3
   FAD + Palmitoyl-CoA (n-C16:0CoA) <=> FADH2 + Trans-Hexadec-2-enoyl-CoA  (cytosol)
   Genes: bin2_fa_163
   Rhea 30747, 30748; KEGG R01279; MetaNetX MNXR95301

27. 3-hydroxyacyl-CoA dehydratase (3-hydroxyhexadecanoyl-CoA), EC 4.2.1.17, 4.2.1.74
   (S)-3-Hydroxyhexadecanoyl-CoA <=> H2O + Trans-Hexadec-2-enoyl-CoA  (cytosol)
   Genes: bin2_fa_112
   Rhea 31163, 31164; KEGG R04738; MetaNetX MNXR97892

28. 3-ketoacyl-CoA thiolase
   3-Oxohexadecanoyl-CoA + CoA => Acetyl-CoA + Tetradecanoyl-CoA (n-C14:0CoA)  (cytosol)

29. Acyl-CoA dehydrogenase (tetradecanoyl-CoA), EC 1.3.3.6, 1.3.8.7, 1.3.8.8, 1.3.8.9, 1.3.99.-, 1.3.99.3
   FAD + Tetradecanoyl-CoA (n-C14:0CoA) <=> FADH2 + Trans-Tetradec-2-enoyl-CoA  (cytosol)
   Genes: bin2_fa_163
   Rhea 28358, 28359; KEGG R03990; MetaNetX MNXR95300

30. 3-hydroxyacyl-CoA dehydratase (3-hydroxytetradecanoyl-CoA), EC 4.2.1.17, 4.2.1.74
   (S)-3-Hydroxytetradecanoyl-CoA <=> H2O + Trans-Tetradec-2-enoyl-CoA  (cytosol)
   Genes: bin2_fa_112
   Rhea 31171, 31172; KEGG R04740; MetaNetX MNXR97891

31. 3-ketoacyl-CoA thiolase
   3-Oxotetradecanoyl-CoA + CoA => Acetyl-CoA + Dodecanoyl-CoA (n-C12:0CoA)  (cytosol)

32. Acyl-CoA dehydrogenase (dodecanoyl-CoA), EC 1.3.3.6, 1.3.8.7, 1.3.8.8, 1.3.99.-, 1.3.99.3
   Dodecanoyl-CoA (n-C12:0CoA) + FAD <=> Trans-Dodec-2-enoyl-CoA + FADH2  (cytosol)
   Genes: bin2_fa_163
   Rhea 31039, 31040; KEGG R03857; MetaNetX MNXR95299

33. 3-hydroxyacyl-CoA dehydratase (3-hydroxydodecanoyl-CoA), EC 4.2.1.17, 4.2.1.74
   (S)-3-Hydroxydodecanoyl-CoA <=> Trans-Dodec-2-enoyl-CoA + H2O  (cytosol)
   Genes: bin2_fa_112
   Rhea 31075, 31076; KEGG R04170; MetaNetX MNXR97890

34. 3-hydroxyacyl-CoA dehydrogenase (3-oxododecanoyl-CoA), EC 1.1.1.211, 1.1.1.35
   3-Oxododecanoyl-CoA + H+ + NADH <=> (S)-3-Hydroxydodecanoyl-CoA + NAD+  (cytosol)
   Genes: bin2_fa_112
   Rhea 31179, 31180; KEGG R04741; MetaNetX MNXR100546

35. 3-hydroxyacyl-CoA dehydrogenase (3-oxododecanoyl-CoA), EC 1.1.1.211, 1.1.1.35
   (S)-3-Hydroxydodecanoyl-CoA + NAD+ => 3-Oxododecanoyl-CoA + H+ + NADH  (cytosol)
   Genes: bin2_fa_112
   Rhea 31179, 31180; KEGG R04741; MetaNetX MNXR100546

36. 3-hydroxyacyl-CoA dehydrogenase (3-oxotetradecanoyl-CoA), EC 1.1.1.211, 1.1.1.35
   3-Oxotetradecanoyl-CoA + H+ + NADH <=> (S)-3-Hydroxytetradecanoyl-CoA + NAD+  (cytosol)
   Genes: bin2_fa_112
   Rhea 31167, 31168; KEGG R04739; MetaNetX MNXR100547

37. 3-hydroxyacyl-CoA dehydrogenase (3-oxotetradecanoyl-CoA), EC 1.1.1.211, 1.1.1.35
   (S)-3-Hydroxytetradecanoyl-CoA + NAD+ => 3-Oxotetradecanoyl-CoA + H+ + NADH  (cytosol)
   Genes: bin2_fa_112
   Rhea 31167, 31168; KEGG R04739; MetaNetX MNXR100547

38. 3-hydroxyacyl-CoA dehydrogenase (3-oxohexadecanoyl-CoA), EC 1.1.1.211, 1.1.1.35
   3-Oxohexadecanoyl-CoA + H+ + NADH <=> (S)-3-Hydroxyhexadecanoyl-CoA + NAD+  (cytosol)
   Genes: bin2_fa_112
   Rhea 31159, 31160; KEGG R04737; MetaNetX MNXR100548

39. 3-hydroxyacyl-CoA dehydrogenase (3-oxohexadecanoyl-CoA), EC 1.1.1.211, 1.1.1.35
   (S)-3-Hydroxyhexadecanoyl-CoA + NAD+ => 3-Oxohexadecanoyl-CoA + H+ + NADH  (cytosol)
   Genes: bin2_fa_112
   Rhea 31159, 31160; KEGG R04737; MetaNetX MNXR100548

40. 3-hydroxyacyl-CoA dehydrogenase (3-oxooctadecanoyl-CoA), peroxisomal, EC 1.1.1.35
   3-Oxooctadecanoyl-CoA + H+ + NADH <=> (S)-3-Hydroxyoctadecanoyl-CoA + NAD+  (cytosol)
   Genes: bin2_fa_112
   MetaNetX MNXR100549

41. 3-hydroxyacyl-CoA dehydrogenase (3-oxooctadecanoyl-CoA), EC 1.1.1.35
   (S)-3-Hydroxyoctadecanoyl-CoA + NAD+ => 3-Oxooctadecanoyl-CoA + H+ + NADH  (cytosol)
   Genes: bin2_fa_112
   MetaNetX MNXR100549

Genes: bin2_fa_163, bin2_fa_112

Subsystem: Membrane Lipid Metabolism